Acarbose and validamycin biosynthesis - Chryseobacterium sp. IHB B 17019
KEGG pathway cih00525
Organism: Chryseobacterium sp. IHB B 17019 (Prokaryotes > Bacteria > Bacteroidota > Chryseobacterium)
Genes are placed on KEGG's reference pathway by orthology. The organism may not use every step.
Class: Metabolism > Biosynthesis of other secondary metabolites

Reactions
* D-Glucose 1-phosphate => dTDP-glucose. dTTP + D-Glucose 1-phosphate <=> Diphosphate + dTDP-glucose (R02328, EC 2.7.7.24). Catalysed by glucose-1-phosphate thymidylyltransferase: ATE47_14515, ATE47_15475.
* dTDP-glucose => dTDP-4-oxo-6-deoxy-D-glucose. dTDP-glucose <=> dTDP-4-oxo-6-deoxy-D-glucose + H2O (R06513, EC 4.2.1.46). Catalysed by dTDP-glucose 4,6-dehydratase: ATE47_15465.

Compounds on the reference map, across all species
D-Glucose 1-phosphate; dTDP-glucose; dTDP-4-amino-4,6-dideoxy-D-glucose; Acarbose; dTDP-4-oxo-6-deoxy-D-glucose; Validamycin A; 2-epi-5-epi-Valiolone; 2-epi-5-epi-Valiolone 7-phosphate; 5-epi-Valiolone 7-phosphate; 5-epi-Valiolone; 2-Keto-5-epi-valiolone; Valienone; Valienone 7-phosphate; Salbostatin; Cetoniacytone A; Validoxylamine A; alpha-D-Sedoheptulopyranose 7-phosphate; Acarbose 7IV-phosphate; 5-epi-Valiolol 7-phosphate; 1-epi-Valienol 7-phosphate; 1,7-Diphospho-1-epi-valienol; NDP-1-epi-valienol 7-phosphate; dTDP-acarviose-7-phosphate; 1-epi-Valienol 1-phosphate; NDP-1-epi-valienol; Salbostatin 6'-phosphate; Validamine 7-phosphate; Validone 7-phosphate; Validoxylamine A 7'-phosphate; 2-Amino-5-epi-valiolone; 2-Aminovalienone; Cetoniacytone B; Validamycin B; Valienol 1-phosphate; GDP-valienol; Valienol 7-phosphate

Related pathways
* Pentose phosphate pathway; Amino sugar and nucleotide sugar metabolism
